Drug metabolism in Bacteroides xylanisolvens SD CC 1b (part 2 of 2)
Subsystem of AGORA2 Bacteroides xylanisolvens SD CC 1b, a genome-scale metabolic model of Bacteroides xylanisolvens SD CC 1b, version 2.01. It holds 353 reactions and 7 genes.

180. M2 Glucuronide beta-glucuronidase
   M2 Glucuronide + H2O → D-glucuronate + Gemfibrozil M2 (Benzyl Alcohol Metabolite) + H+  (cytosol)
   Genes: 702447.3.1180_56.peg or 702447.3.3643_56.peg

181. M2 Glucuronide beta-glucuronidase  extracellular, periplasmatic
   M2 Glucuronide + H2O → D-glucuronate + Gemfibrozil M2 (Benzyl Alcohol Metabolite) + H+  (periplasm)

182. M1 Glucuronide beta-glucuronidase
   M1 Glucuronide + H2O → D-glucuronate + Gemfibrozil M1 (4-Ring Hydroxylated Metabolite) + H+  (cytosol)
   Genes: 702447.3.1180_56.peg or 702447.3.3643_56.peg

183. M1 Glucuronide beta-glucuronidase  extracellular, periplasmatic
   M1 Glucuronide + H2O → D-glucuronate + Gemfibrozil M1 (4-Ring Hydroxylated Metabolite) + H+  (periplasm)

184. glucuronide-thiomethyl-acetaminophen conjugate beta-glucuronidase
   glucuronide-thiomethyl-acetaminophen conjugate + H2O → D-glucuronate + thiomethyl-conjugate-acetaminophen  (cytosol)
   Genes: 702447.3.1180_56.peg or 702447.3.3643_56.peg

185. glucuronide-thiomethyl-acetaminophen conjugate beta-glucuronidase  extracellular, periplasmatic
   glucuronide-thiomethyl-acetaminophen conjugate + H2O → D-glucuronate + thiomethyl-conjugate-acetaminophen  (periplasm)

186. H+/K+ Gastric/Non-Gastric P-ATPase And ABC ATPase, periplasmatic, EC 3.6.3.10, 3.6.3.12
   ATP [cytosol] + H2O [cytosol] + potassium [periplasm] → ADP [cytosol] + H+ [periplasm] + potassium [cytosol] + phosphate [cytosol]

187. Hesperetin 3 7-Diglucuronide beta-glucuronidase
   H2O + Hesperetin 3,7-Diglucuronide → D-glucuronate + Hesperetin 7-O-Glucuronide (Aglycone Of Hesperidin)  (cytosol)
   Genes: 702447.3.1180_56.peg or 702447.3.3643_56.peg

188. Hesperetin 7-O-Glucuronide (Aglycone Of Hesperidin) beta-glucuronidase
   H2O + Hesperetin 7-O-Glucuronide (Aglycone Of Hesperidin) → D-glucuronate + Hesperetin  (cytosol)
   Genes: 702447.3.1180_56.peg or 702447.3.3643_56.peg

189. Hesperetin 3 7-Diglucuronide beta-glucuronidase
   H2O + Hesperetin 3,7-Diglucuronide → D-glucuronate + Hesperetin 3-O-Glucuronide (Aglycone Of Hesperidin)  (cytosol)
   Genes: 702447.3.1180_56.peg or 702447.3.3643_56.peg

190. Hesperetin 3-O-Glucuronide (Aglycone Of Hesperidin) beta-glucuronidase
   H2O + Hesperetin 3-O-Glucuronide (Aglycone Of Hesperidin) → D-glucuronate + Hesperetin  (cytosol)
   Genes: 702447.3.1180_56.peg or 702447.3.3643_56.peg

191. Hesperetin 3 7-Diglucuronide beta-glucuronidase  extracellular, periplasmatic
   H2O + Hesperetin 3,7-Diglucuronide → D-glucuronate + Hesperetin 3-O-Glucuronide (Aglycone Of Hesperidin)  (periplasm)

192. Hesperetin 3-O-Glucuronide (Aglycone Of Hesperidin) beta-glucuronidase  extracellular, periplasmatic
   H2O + Hesperetin 3-O-Glucuronide (Aglycone Of Hesperidin) → D-glucuronate + Hesperetin  (periplasm)

193. Hesperetin 3 7-Diglucuronide beta-glucuronidase  extracellular, periplasmatic
   H2O + Hesperetin 3,7-Diglucuronide → D-glucuronate + Hesperetin 7-O-Glucuronide (Aglycone Of Hesperidin)  (periplasm)

194. Hesperetin 7-O-Glucuronide (Aglycone Of Hesperidin) beta-glucuronidase  extracellular, periplasmatic
   H2O + Hesperetin 7-O-Glucuronide (Aglycone Of Hesperidin) → D-glucuronate + Hesperetin  (periplasm)

195. Hesperetin 3-O-Glucuronide 7-Sulfate beta-glucuronidase
   H2O + Hesperetin 3-O-Glucuronide 7-Sulfate → D-glucuronate + H+ + Hesperetin 7-O-Sulfate  (cytosol)
   Genes: 702447.3.1180_56.peg or 702447.3.3643_56.peg

196. Hesperetin 3-O-Glucuronide 7-Sulfate beta-glucuronidase  extracellular, periplasmatic
   H2O + Hesperetin 3-O-Glucuronide 7-Sulfate → D-glucuronate + H+ + Hesperetin 7-O-Sulfate  (periplasm)

197. Hesperetin 7-O-Glucuronide 3-Sulfate beta-glucuronidase
   H2O + Hesperetin 7-O-Glucuronide 3-Sulfate → D-glucuronate + H+ + Hesperetin 3-O-Sulfate  (cytosol)
   Genes: 702447.3.1180_56.peg or 702447.3.3643_56.peg

198. Hesperetin 7-O-Glucuronide 3-Sulfate beta-glucuronidase  extracellular, periplasmatic
   H2O + Hesperetin 7-O-Glucuronide 3-Sulfate → D-glucuronate + H+ + Hesperetin 3-O-Sulfate  (periplasm)

199. ibuprofen acyl glucuronide beta-glucuronidase
   H2O + ibuprofen acyl glucuronide → D-glucuronate + H+ + ibuprofen-S  (cytosol)
   Genes: 702447.3.1180_56.peg or 702447.3.3643_56.peg

200. ibuprofen acyl glucuronide beta-glucuronidase  extracellular, periplasmatic
   H2O + ibuprofen acyl glucuronide → D-glucuronate + H+ + ibuprofen-S  (periplasm)

201. Indomethacin Glucuronide beta-glucuronidase
   H2O + Indomethacin Glucuronide → D-glucuronate + H+ + Indomethacin  (cytosol)
   Genes: 702447.3.1180_56.peg or 702447.3.3643_56.peg

202. Indomethacin Glucuronide beta-glucuronidase  extracellular, periplasmatic
   H2O + Indomethacin Glucuronide → D-glucuronate + H+ + Indomethacin  (periplasm)

203. Indanyl Glucuronide M1 beta-glucuronidase
   H2O + Indanyl Glucuronide M1 → D-glucuronate + H+ + Indinavir  (cytosol)
   Genes: 702447.3.1180_56.peg or 702447.3.3643_56.peg

204. Indanyl Glucuronide M1 beta-glucuronidase  extracellular, periplasmatic
   H2O + Indanyl Glucuronide M1 → D-glucuronate + H+ + Indinavir  (periplasm)

205. Isosorbide 5-Mononitrate 2-Beta-D-Glucuronide beta-glucuronidase
   H2O + Isosorbide 5-Mononitrate 2-Beta-D-Glucuronide → D-glucuronate + Isosorbide 5-Mononitrate  (cytosol)
   Genes: 702447.3.1180_56.peg or 702447.3.3643_56.peg

206. Isosorbide 5-Mononitrate 2-Beta-D-Glucuronide beta-glucuronidase  extracellular, periplasmatic
   H2O + Isosorbide 5-Mononitrate 2-Beta-D-Glucuronide → D-glucuronate + Isosorbide 5-Mononitrate  (periplasm)

207. Ketoprofen Glucuronide beta-glucuronidase
   H2O + Ketoprofen Glucuronide → D-glucuronate + H+ + Ketoprofen (2-(3-Benzoylphenyl)Propionic Acid)  (cytosol)
   Genes: 702447.3.1180_56.peg or 702447.3.3643_56.peg

208. Ketoprofen Glucuronide beta-glucuronidase  extracellular, periplasmatic
   H2O + Ketoprofen Glucuronide → D-glucuronate + H+ + Ketoprofen (2-(3-Benzoylphenyl)Propionic Acid)  (periplasm)

209. Losartan-N1-glucuronide beta-glucuronidase
   H2O + Losartan-N1-glucuronide → D-glucuronate + H+ + Losartan  (cytosol)
   Genes: 702447.3.1180_56.peg or 702447.3.3643_56.peg

210. Losartan-N1-glucuronide beta-glucuronidase  extracellular, periplasmatic
   H2O + Losartan-N1-glucuronide → D-glucuronate + H+ + Losartan  (periplasm)

211. Losartan-M4 (glucuronide derivative) beta-glucuronidase
   H2O + Losartan-M4 (glucuronide derivative) → D-glucuronate + H+ + Losartan-E3174/ losartan-M6  (cytosol)
   Genes: 702447.3.1180_56.peg or 702447.3.3643_56.peg

212. Losartan-M4 (glucuronide derivative) beta-glucuronidase  extracellular, periplasmatic
   H2O + Losartan-M4 (glucuronide derivative) → D-glucuronate + H+ + Losartan-E3174/ losartan-M6  (periplasm)

213. Losartan-N2-glucuronide / Losartan-M7 beta-glucuronidase
   H2O + Losartan-N2-glucuronide / Losartan-M7 → D-glucuronate + H+ + Losartan  (cytosol)
   Genes: 702447.3.1180_56.peg or 702447.3.3643_56.peg

214. Losartan-N2-glucuronide / Losartan-M7 beta-glucuronidase  extracellular, periplasmatic
   H2O + Losartan-N2-glucuronide / Losartan-M7 → D-glucuronate + H+ + Losartan  (periplasm)

215. Midazolam-glucuronide beta-glucuronidase
   H2O + Midazolam-Glucuronide → D-glucuronate + H+ + Midazolam  (cytosol)
   Genes: 702447.3.1180_56.peg or 702447.3.3643_56.peg

216. Midazolam-glucuronide beta-glucuronidase  extracellular, periplasmatic
   H2O + Midazolam-Glucuronide → D-glucuronate + Midazolam  (periplasm)

217. Midazolam Glucuronide beta-glucuronidase
   H2O + Midazolam Glucuronide → D-glucuronate + Midazolam  (cytosol)
   Genes: 702447.3.1180_56.peg or 702447.3.3643_56.peg

218. Midazolam Glucuronide beta-glucuronidase  extracellular, periplasmatic
   H2O + Midazolam Glucuronide → D-glucuronate + Midazolam  (periplasm)

219. Misonidazole Glucuronide beta-glucuronidase
   H2O + Misonidazole Glucuronide → D-glucuronate + Misonidazole  (cytosol)
   Genes: 702447.3.1180_56.peg or 702447.3.3643_56.peg

220. Misonidazole Glucuronide beta-glucuronidase  extracellular, periplasmatic
   H2O + Misonidazole Glucuronide → D-glucuronate + Misonidazole  (periplasm)

221. Morphine 3-Glucuronide beta-glucuronidase
   H2O + Morphine 3-Glucuronide → D-glucuronate + H+ + Morphine  (cytosol)
   Genes: 702447.3.1180_56.peg or 702447.3.3643_56.peg

222. Morphine 3-Glucuronide beta-glucuronidase  extracellular, periplasmatic
   H2O + Morphine 3-Glucuronide → D-glucuronate + H+ + Morphine  (periplasm)

223. Morphine 6-Glucuronide beta-glucuronidase
   H2O + Morphine 6-Glucuronide → D-glucuronate + H+ + Morphine  (cytosol)
   Genes: 702447.3.1180_56.peg or 702447.3.3643_56.peg

224. Morphine 6-Glucuronide beta-glucuronidase  extracellular, periplasmatic
   H2O + Morphine 6-Glucuronide → D-glucuronate + H+ + Morphine  (periplasm)

225. Metronidazole Beta-D-Glucuronide beta-glucuronidase
   H2O + Metronidazole Beta-D-Glucuronide → D-glucuronate + Metronidazole  (cytosol)
   Genes: 702447.3.1180_56.peg or 702447.3.3643_56.peg

226. Metronidazole Beta-D-Glucuronide beta-glucuronidase  extracellular, periplasmatic
   H2O + Metronidazole Beta-D-Glucuronide → D-glucuronate + Metronidazole  (periplasm)

227. Nisoldipine (M5) Glucuronide beta-glucuronidase
   H2O + Nisoldipine (M5) Glucuronide → D-glucuronate + H+ + Nisoldipine (M5)  (cytosol)
   Genes: 702447.3.1180_56.peg or 702447.3.3643_56.peg

228. Nisoldipine (M5) Glucuronide beta-glucuronidase  extracellular, periplasmatic
   H2O + Nisoldipine (M5) Glucuronide → D-glucuronate + H+ + Nisoldipine (M5)  (periplasm)

229. Norverapamil Glucuronide beta-glucuronidase
   H2O + H+ + Norverapamil Glucuronide → D-glucuronate + Norverapamil  (cytosol)
   Genes: 702447.3.1180_56.peg or 702447.3.3643_56.peg

230. beta-glucuronidase reaction product export Norverapamil, periplasmatic
   Norverapamil [cytosol] → Norverapamil [periplasm]

231. Norverapamil Glucuronide beta-glucuronidase  extracellular, periplasmatic
   H2O + H+ + Norverapamil Glucuronide → D-glucuronate + Norverapamil  (periplasm)

232. Nitrazepam Microbiota nitroreduction
   3 H+ + 3 NADPH + Nitrazepam, Benzalin, Neozepam ⇌ 7-Amino Nitrozepam + 2 H2O + 3 NADP+  (cytosol)
   Genes: 702447.3.1960.peg or 702447.3.2990.peg

233. N-Hydroxylated Phenacetin Glucuronide beta-glucuronidase
   N-Hydroxylated Phenacetin Glucuronide + H2O → N-Hydroxylated Phenacetin + D-glucuronate  (cytosol)
   Genes: 702447.3.1180_56.peg or 702447.3.3643_56.peg

234. N-Hydroxylated Phenacetin Glucuronide beta-glucuronidase  extracellular, periplasmatic
   N-Hydroxylated Phenacetin Glucuronide + H2O → N-Hydroxylated Phenacetin + D-glucuronate  (periplasm)

235. O-Desmethylepigalantamine Glucuronide beta-glucuronidase
   H2O + O-Desmethylepigalantamine Glucuronide → D-glucuronate + O-Desmethylepigalantamine  (cytosol)
   Genes: 702447.3.1180_56.peg or 702447.3.3643_56.peg

236. O-Desmethylepigalantamine Glucuronide beta-glucuronidase  extracellular, periplasmatic
   H2O + O-Desmethylepigalantamine Glucuronide → D-glucuronate + O-Desmethylepigalantamine  (periplasm)

237. O-Desmethylgalantamine Glucuronide beta-glucuronidase
   H2O + O-Desmethylgalantamine Glucuronide → D-glucuronate + O-Desmethylgalantamine  (cytosol)
   Genes: 702447.3.1180_56.peg or 702447.3.3643_56.peg

238. O-Desmethylgalantamine Glucuronide beta-glucuronidase  extracellular, periplasmatic
   H2O + O-Desmethylgalantamine Glucuronide → D-glucuronate + O-Desmethylgalantamine  (periplasm)

239. Etravarine Monohydroxylated Glucuronide (M7) beta-glucuronidase
   H2O + Etravarine Monohydroxylated Glucuronide (M7) → D-glucuronate + H+ + Etravarine Monohydroxylated (M1, M2, M3)  (cytosol)
   Genes: 702447.3.1180_56.peg or 702447.3.3643_56.peg

240. Etravarine Monohydroxylated Glucuronide (M7) beta-glucuronidase  extracellular, periplasmatic
   H2O + Etravarine Monohydroxylated Glucuronide (M7) → D-glucuronate + H+ + Etravarine Monohydroxylated (M1, M2, M3)  (periplasm)

241. Phenobarbital O-Glucuronide beta-glucuronidase
   H2O + Phenobarbital O-Glucuronide → D-glucuronate + P-Hydroxyphenobarbital  (cytosol)
   Genes: 702447.3.1180_56.peg or 702447.3.3643_56.peg

242. Phenobarbital O-Glucuronide beta-glucuronidase  extracellular, periplasmatic
   H2O + Phenobarbital O-Glucuronide → D-glucuronate + P-Hydroxyphenobarbital  (periplasm)

243. 3-(3-Hydroxyphenyl)Propionate Glucuronide beta-glucuronidase
   H2O + 3-(3-Hydroxyphenyl)Propionate Glucuronide → D-glucuronate + p-hydroxyphenylpropionic acid  (cytosol)
   Genes: 702447.3.1180_56.peg or 702447.3.3643_56.peg

244. 3-(3-hydroxyphenyl)propionate glucuronide beta-glucuronidase  extracellular, periplasmatic
   H2O + 3-(3-Hydroxyphenyl)Propionate Glucuronide → D-glucuronate + p-hydroxyphenylpropionic acid  (periplasm)

245. Phenacetin Glucuronide beta-glucuronidase
   H2O + Phenacetin Glucuronide → N-Hydroxylated Phenacetin + D-glucuronate  (cytosol)
   Genes: 702447.3.1180_56.peg or 702447.3.3643_56.peg

246. Phenacetin Glucuronide beta-glucuronidase  extracellular, periplasmatic
   H2O + Phenacetin Glucuronide → N-Hydroxylated Phenacetin + D-glucuronate  (periplasm)

247. Probenecid Acyl Beta-D-Glucuronide beta-glucuronidase
   H2O + Probenecid Acyl Beta-D-Glucuronide → D-glucuronate + H+ + Probenecid  (cytosol)
   Genes: 702447.3.1180_56.peg or 702447.3.3643_56.peg

248. Probenecid Acyl Beta-D-Glucuronide beta-glucuronidase  extracellular, periplasmatic
   H2O + Probenecid Acyl Beta-D-Glucuronide → D-glucuronate + H+ + Probenecid  (periplasm)

249. Prontosil Glucuronide beta-glucuronidase
   H2O + Prontosil Glucuronide → D-glucuronate + Prontosil  (cytosol)
   Genes: 702447.3.1180_56.peg or 702447.3.3643_56.peg

250. Prontosil Glucuronide beta-glucuronidase  extracellular, periplasmatic
   H2O + Prontosil Glucuronide → D-glucuronate + Prontosil  (periplasm)

251. Propranolol Glucuronide beta-glucuronidase
   H2O + Propranolol Glucuronide → D-glucuronate + Propranolol  (cytosol)
   Genes: 702447.3.1180_56.peg or 702447.3.3643_56.peg

252. Propranolol Glucuronide beta-glucuronidase  extracellular, periplasmatic
   H2O + Propranolol Glucuronide → D-glucuronate + Propranolol  (periplasm)

253. Paroxetine Mii Glucuronide beta-glucuronidase
   H2O + Paroxetine Mii Glucuronide → D-glucuronate + H+ + Paroxetine Mii  (cytosol)
   Genes: 702447.3.1180_56.peg or 702447.3.3643_56.peg

254. Paroxetine Mii Glucuronide beta-glucuronidase  extracellular, periplasmatic
   H2O + Paroxetine Mii Glucuronide → D-glucuronate + H+ + Paroxetine Mii  (periplasm)

255. Paroxetine Mi Glucuronide beta-glucuronidase
   H2O + Paroxetine Mi Glucuronide → D-glucuronate + H+ + Paroxetine Mi  (cytosol)
   Genes: 702447.3.1180_56.peg or 702447.3.3643_56.peg

256. Paroxetine Mi Glucuronide beta-glucuronidase  extracellular, periplasmatic
   H2O + Paroxetine Mi Glucuronide → D-glucuronate + H+ + Paroxetine Mi  (periplasm)

257. pitavastatin-glucuronide beta-glucuronidase
   2 H2O + pitavastatin-glucuronide → 2 D-glucuronate + 2 H+ + pitavastatin  (cytosol)
   Genes: 702447.3.1180_56.peg or 702447.3.3643_56.peg

258. pitavastatin-glucuronide beta-glucuronidase  extracellular, periplasmatic
   2 H2O + pitavastatin-glucuronide → 2 D-glucuronate + 2 H+ + pitavastatin  (periplasm)

259. pravastatin glucuronide beta-glucuronidase
   H2O + pravastatin glucuronide → D-glucuronate + pravastatin  (cytosol)
   Genes: 702447.3.1180_56.peg or 702447.3.3643_56.peg

260. pravastatin glucuronide beta-glucuronidase  extracellular, periplasmatic
   H2O + pravastatin glucuronide → D-glucuronate + pravastatin  (periplasm)

261. Pyrimidine-Nucleoside Phosphorylase (Brivudine)
   2 Brivudine + O2 + 2 phosphate → 2 (E)-5-(2-Bromovinyl)Uracil + 2 alpha-D-Ribose 1-phosphate  (cytosol)
   Genes: 702447.3.3184_17.peg

262. Pyrimidine-Nucleoside Phosphorylase (Sorivudine)
   phosphate + Sorivudine → (E)-5-(2-Bromovinyl)Uracil + alpha-D-Ribose 1-phosphate  (cytosol)
   Genes: 702447.3.3184_17.peg

263. Lactam N-Glucuronide Of R406 beta-glucuronidase
   H2O + Lactam N-Glucuronide Of R406 → D-glucuronate + H+ + R406  (cytosol)
   Genes: 702447.3.1180_56.peg or 702447.3.3643_56.peg

264. Lactam N-Glucuronide Of R406 beta-glucuronidase  extracellular, periplasmatic
   H2O + Lactam N-Glucuronide Of R406 → D-glucuronate + H+ + R406  (periplasm)

265. Glucuronide R529 beta-glucuronidase
   H2O + Glucuronide R529 → D-glucuronate + H+ + R529  (cytosol)
   Genes: 702447.3.1180_56.peg or 702447.3.3643_56.peg

266. Glucuronide R529 beta-glucuronidase  extracellular, periplasmatic
   H2O + Glucuronide R529 → D-glucuronate + H+ + R529  (periplasm)

267. Regorafenib-glucuronide beta-glucuronidase
   H2O + regorafenib-N-ß-glucuronide → D-glucuronate + H+ + Regorafenib  (cytosol)
   Genes: 702447.3.1180_56.peg or 702447.3.3643_56.peg

268. Regorafenib-glucuronide beta-glucuronidase  extracellular, periplasmatic
   H2O + regorafenib-N-ß-glucuronide → D-glucuronate + H+ + Regorafenib  (periplasm)

269. Repaglinide Acyl-Beta-D-Glucuronide beta-glucuronidase
   H2O + Repaglinide Acyl-Beta-D-Glucuronide → D-glucuronate + H+ + Repaglinide  (cytosol)
   Genes: 702447.3.1180_56.peg or 702447.3.3643_56.peg

270. Repaglinide Acyl-Beta-D-Glucuronide beta-glucuronidase  extracellular, periplasmatic
   H2O + Repaglinide Acyl-Beta-D-Glucuronide → D-glucuronate + H+ + Repaglinide  (periplasm)

271. SKF 104557 Carbamyl Glucuronide beta-glucuronidase
   H2O + SKF 104557 Carbamyl Glucuronide → CO2 + D-glucuronate + H+ + SKF 104557 (N-Despropyl Ropinirole)  (cytosol)
   Genes: 702447.3.1180_56.peg or 702447.3.3643_56.peg

272. SKF 104557 Carbamyl Glucuronide beta-glucuronidase  extracellular, periplasmatic
   H2O + SKF 104557 Carbamyl Glucuronide → CO2 + D-glucuronate + H+ + SKF 104557 (N-Despropyl Ropinirole)  (periplasm)

273. SKF 96990 Glucuronide beta-glucuronidase
   H2O + SKF 96990 Glucuronide → D-glucuronate + SKF 96990  (cytosol)
   Genes: 702447.3.1180_56.peg or 702447.3.3643_56.peg

274. SKF 96990 Glucuronide beta-glucuronidase  extracellular, periplasmatic
   H2O + SKF 96990 Glucuronide → D-glucuronate + SKF 96990  (periplasm)

275. SKF 89124 Glucuronide beta-glucuronidase
   H2O + SKF 89124 Glucuronide → D-glucuronate + Hydroxy Ropinirole  (cytosol)
   Genes: 702447.3.1180_56.peg or 702447.3.3643_56.peg

276. SKF 89124 Glucuronide beta-glucuronidase  extracellular, periplasmatic
   H2O + SKF 89124 Glucuronide → D-glucuronate + Hydroxy Ropinirole  (periplasm)

277. rosuvastatin-glucuronide beta-glucuronidase
   2 H2O + rosuvastatin-glucuronide → 2 D-glucuronate + 2 H+ + rosuvastatin  (cytosol)
   Genes: 702447.3.1180_56.peg or 702447.3.3643_56.peg

278. rosuvastatin-glucuronide beta-glucuronidase  extracellular, periplasmatic
   2 H2O + rosuvastatin-glucuronide → 2 D-glucuronate + 2 H+ + rosuvastatin  (periplasm)

279. R-6-Hydroxywarfarin Glucuronate beta-glucuronidase
   R-6-Hydroxywarfarin Glucuronate + H2O → R-6-Hydroxywarfarin + D-glucuronate + 2 H+  (cytosol)
   Genes: 702447.3.1180_56.peg or 702447.3.3643_56.peg

280. R-6-Hydroxywarfarin Glucuronate beta-glucuronidase  extracellular, periplasmatic
   R-6-Hydroxywarfarin Glucuronate + H2O → R-6-Hydroxywarfarin + D-glucuronate + 2 H+  (periplasm)

281. R-7-Hydroxy Warfarin Glucuronate beta-glucuronidase
   R-7-Hydroxy Warfarin Glucuronate + H2O → R-7-Hydroxywarfarin + D-glucuronate + 2 H+  (cytosol)
   Genes: 702447.3.1180_56.peg or 702447.3.3643_56.peg

282. R-7-Hydroxy Warfarin Glucuronate beta-glucuronidase  extracellular, periplasmatic
   R-7-Hydroxy Warfarin Glucuronate + H2O → R-7-Hydroxywarfarin + D-glucuronate + 2 H+  (periplasm)

283. R-8-Hydroxywarfarin Glucuronate beta-glucuronidase
   R-8-Hydroxywarfarin Glucuronate + H2O → R-8-Hydroxywarfarin + D-glucuronate + 2 H+  (cytosol)
   Genes: 702447.3.1180_56.peg or 702447.3.3643_56.peg

284. R-8-Hydroxywarfarin Glucuronate beta-glucuronidase  extracellular, periplasmatic
   R-8-Hydroxywarfarin Glucuronate + H2O → R-8-Hydroxywarfarin + D-glucuronate + 2 H+  (periplasm)

285. SCH 488128 beta-glucuronidase
   H2O + SCH 488128 → Ezetimibe + D-glucuronate  (cytosol)
   Genes: 702447.3.1180_56.peg or 702447.3.3643_56.peg

286. SCH 488128 beta-glucuronidase  extracellular, periplasmatic
   H2O + SCH 488128 → Ezetimibe + D-glucuronate  (periplasm)

287. SCH 57871 Glucuronide beta-glucuronidase
   H2O + SCH 57871 Glucuronide → D-glucuronate + SCH 57871  (cytosol)
   Genes: 702447.3.1180_56.peg or 702447.3.3643_56.peg

288. SCH 57871 Glucuronide beta-glucuronidase  extracellular, periplasmatic
   H2O + SCH 57871 Glucuronide → D-glucuronate + SCH 57871  (periplasm)

289. Nw 1689 Acyl Glucuronide beta-glucuronidase
   H2O + Nw 1689 Acyl Glucuronide → D-glucuronate + H+ + Nw 1689 (N-Dealkylated Safinamide)  (cytosol)
   Genes: 702447.3.1180_56.peg or 702447.3.3643_56.peg

290. Nw 1689 Acyl Glucuronide beta-glucuronidase  extracellular, periplasmatic
   H2O + Nw 1689 Acyl Glucuronide → D-glucuronate + H+ + Nw 1689 (N-Dealkylated Safinamide)  (periplasm)

291. Sulfathiazole Glucuronide beta-glucuronidase
   H2O + Sulfathiazole Glucuronide → D-glucuronate + Sulfathiazole  (cytosol)
   Genes: 702447.3.1180_56.peg or 702447.3.3643_56.peg

292. Sulfathiazole Glucuronide beta-glucuronidase  extracellular, periplasmatic
   H2O + Sulfathiazole Glucuronide → D-glucuronate + Sulfathiazole  (periplasm)

293. simvastatin-acyl-glucuronide beta-glucuronidase
   H2O + simvastatin-acyl-glucuronide → D-glucuronate + H+ + simvastatin dihydroxy acid form  (cytosol)
   Genes: 702447.3.1180_56.peg or 702447.3.3643_56.peg

294. simvastatin-acyl-glucuronide beta-glucuronidase  extracellular, periplasmatic
   H2O + simvastatin-acyl-glucuronide → D-glucuronate + H+ + simvastatin dihydroxy acid form  (periplasm)

295. 2-Sulfamoylacetylphenol Glucuronide beta-glucuronidase
   H2O + 2-Sulfamoylacetylphenol Glucuronide → D-glucuronate + H+ + 2-Sulfamoylacetylphenol  (cytosol)
   Genes: 702447.3.1180_56.peg or 702447.3.3643_56.peg

296. 2-Sulfamoylacetylphenol Glucuronide beta-glucuronidase  extracellular, periplasmatic
   H2O + 2-Sulfamoylacetylphenol Glucuronide → D-glucuronate + H+ + 2-Sulfamoylacetylphenol  (periplasm)

297. SN38 glucuronide beta-glucuronidase
   H2O + SN38 glucuronide → D-glucuronate + H+ + SN-38  (cytosol)
   Genes: 702447.3.1180_56.peg or 702447.3.3643_56.peg

298. SN38 glucuronide beta-glucuronidase  extracellular, periplasmatic
   H2O + SN38 glucuronide → D-glucuronate + H+ + SN-38  (periplasm)

299. Sulfinpyrazone Glucuronide beta-glucuronidase
   H2O + Sulfinpyrazone Glucuronide → D-glucuronate + Sulfinpyrazone  (cytosol)
   Genes: 702447.3.1180_56.peg or 702447.3.3643_56.peg

300. Sulfinpyrazone Glucuronide beta-glucuronidase  extracellular, periplasmatic
   H2O + Sulfinpyrazone Glucuronide → D-glucuronate + Sulfinpyrazone  (periplasm)

301. Sulfinpyrazone Sulfone Glucuronide beta-glucuronidase
   H2O + Sulfinpyrazone Sulfone Glucuronide → D-glucuronate + Sulfinpyrazone Sulfone  (cytosol)
   Genes: 702447.3.1180_56.peg or 702447.3.3643_56.peg

302. Sulfinpyrazone Sulfone Glucuronide beta-glucuronidase  extracellular, periplasmatic
   H2O + Sulfinpyrazone Sulfone Glucuronide → D-glucuronate + Sulfinpyrazone Sulfone  (periplasm)

303. Sitagliptin M3 (Ether Glucuronide Conjugate Of A Hydroxylated Derivative) beta-glucuronidase
   H2O + Sitagliptin M3 (Ether Glucuronide Conjugate Of A Hydroxylated Derivative) → D-glucuronate + Sitagliptin  (cytosol)
   Genes: 702447.3.1180_56.peg or 702447.3.3643_56.peg

304. Sitagliptin M3 (Ether Glucuronide Conjugate Of A Hydroxylated Derivative) beta-glucuronidase  extracellular, periplasmatic
   H2O + Sitagliptin M3 (Ether Glucuronide Conjugate Of A Hydroxylated Derivative) → D-glucuronate + Sitagliptin  (periplasm)

305. Sitagliptin M4 (N-Carbomyl Glucuronide Conjugate) beta-glucuronidase
   H2O + H+ + Sitagliptin M4 (N-Carbomyl Glucuronide Conjugate) → CO2 + D-glucuronate + Sitagliptin  (cytosol)
   Genes: 702447.3.1180_56.peg or 702447.3.3643_56.peg

306. Sitagliptin M4 (N-Carbomyl Glucuronide Conjugate) beta-glucuronidase  extracellular, periplasmatic
   H2O + H+ + Sitagliptin M4 (N-Carbomyl Glucuronide Conjugate) → CO2 + D-glucuronate + Sitagliptin  (periplasm)

307. S-4-Hydroxywarfarin Glucuronate beta-glucuronidase
   S-4-Hydroxywarfarin Glucuronate + H2O → S-4-Hydroxywarfarin + D-glucuronate + 2 H+  (cytosol)
   Genes: 702447.3.1180_56.peg or 702447.3.3643_56.peg

308. S-4-Hydroxywarfarin Glucuronate beta-glucuronidase  extracellular, periplasmatic
   S-4-Hydroxywarfarin Glucuronate + H2O → S-4-Hydroxywarfarin + D-glucuronate + 2 H+  (periplasm)

309. S-6-Hydroxywarfarin Glucuronate beta-glucuronidase
   S-6-Hydroxywarfarin Glucuronate + H2O → S-6-Hydroxywarfarin + D-glucuronate + 2 H+  (cytosol)
   Genes: 702447.3.1180_56.peg or 702447.3.3643_56.peg

310. S-6-Hydroxywarfarin Glucuronate beta-glucuronidase  extracellular, periplasmatic
   S-6-Hydroxywarfarin Glucuronate + H2O → S-6-Hydroxywarfarin + D-glucuronate + 2 H+  (periplasm)

311. N-(2-Methyl-3-Chlorophenyl)-Anthranilic Acid beta-glucuronidase
   H2O + N-(2-Methyl-3-Chlorophenyl)-Anthranilic Acid → D-glucuronate + H+ + Tolfenamic Acid  (cytosol)
   Genes: 702447.3.1180_56.peg or 702447.3.3643_56.peg

312. N-(2-Methyl-3-Chlorophenyl)-Anthranilic Acid beta-glucuronidase  extracellular, periplasmatic
   H2O + N-(2-Methyl-3-Chlorophenyl)-Anthranilic Acid → D-glucuronate + H+ + Tolfenamic Acid  (periplasm)

313. Troglitazone Glucuronide beta-glucuronidase
   H2O + Troglitazone Glucuronide → D-glucuronate + Troglitazone  (cytosol)
   Genes: 702447.3.1180_56.peg or 702447.3.3643_56.peg

314. Troglitazone Glucuronide beta-glucuronidase  extracellular, periplasmatic
   H2O + Troglitazone Glucuronide → D-glucuronate + Troglitazone  (periplasm)

315. N-(2-Hydroxymethyl-3-Chlorophenyl)-Anthranilic Acid beta-glucuronidase
   H2O + N-(2-Hydroxymethyl-3-Chlorophenyl)-Anthranilic Acid → D-glucuronate + H+ + Tolfenamic Acid 2  (cytosol)
   Genes: 702447.3.1180_56.peg or 702447.3.3643_56.peg

316. N-(2-Hydroxymethyl-3-Chlorophenyl)-Anthranilic Acid beta-glucuronidase  extracellular, periplasmatic
   H2O + N-(2-Hydroxymethyl-3-Chlorophenyl)-Anthranilic Acid → D-glucuronate + H+ + Tolfenamic Acid 2  (periplasm)

317. N-(2-Hydroxymethyl-3-Chloro-4-Hydroxyphenyl)-Anthranilic Acid beta-glucuronidase
   H2O + N-(2-Hydroxymethyl-3-Chloro-4-Hydroxyphenyl)-Anthranilic Acid → D-glucuronate + H+ + Tolfenamic Acid 2A  (cytosol)
   Genes: 702447.3.1180_56.peg or 702447.3.3643_56.peg

318. N-(2-Hydroxymethyl-3-Chloro-4-Hydroxyphenyl)-Anthranilic Acid beta-glucuronidase  extracellular, periplasmatic
   H2O + N-(2-Hydroxymethyl-3-Chloro-4-Hydroxyphenyl)-Anthranilic Acid → D-glucuronate + H+ + Tolfenamic Acid 2A  (periplasm)

319. N-(2-Formyl-3-Chlorophenyl) Anthranilic Acid beta-glucuronidase
   H2O + N-(2-Formyl-3-Chlorophenyl) Anthranilic Acid → D-glucuronate + H+ + Tolfenamic Acid 3  (cytosol)
   Genes: 702447.3.1180_56.peg or 702447.3.3643_56.peg

320. N-(2-Formyl-3-Chlorophenyl) Anthranilic Acid beta-glucuronidase  extracellular, periplasmatic
   H2O + N-(2-Formyl-3-Chlorophenyl) Anthranilic Acid → D-glucuronate + H+ + Tolfenamic Acid 3  (periplasm)

321. Tolfenamic Acid M4A beta-glucuronidase
   H2O + Tolfenamic Acid M4A → D-glucuronate + H+ + Tolfenamic Acid 1A  (cytosol)
   Genes: 702447.3.1180_56.peg or 702447.3.3643_56.peg

322. Tolfenamic Acid M4A beta-glucuronidase  extracellular, periplasmatic
   H2O + Tolfenamic Acid M4A → D-glucuronate + H+ + Tolfenamic Acid 1A  (periplasm)

323. N-(2-Methyl-3- Chloro-4-Hydroxyphenyl)-Anthranilic Acid beta-glucuronidase
   H2O + N-(2-Methyl-3- Chloro-4-Hydroxyphenyl)-Anthranilic Acid → D-glucuronate + H+ + Tolfenamic Acid 1A  (cytosol)
   Genes: 702447.3.1180_56.peg or 702447.3.3643_56.peg

324. N-(2-Methyl-3- Chloro-4-Hydroxyphenyl)-Anthranilic Acid beta-glucuronidase  extracellular, periplasmatic
   H2O + N-(2-Methyl-3- Chloro-4-Hydroxyphenyl)-Anthranilic Acid → D-glucuronate + H+ + Tolfenamic Acid 1A  (periplasm)

325. Tolfenamic Acid M5A beta-glucuronidase
   H2O + Tolfenamic Acid M5A → D-glucuronate + Tolfenamic Acid 1B  (cytosol)
   Genes: 702447.3.1180_56.peg or 702447.3.3643_56.peg

326. Tolfenamic Acid M5A beta-glucuronidase  extracellular, periplasmatic
   H2O + Tolfenamic Acid M5A → D-glucuronate + Tolfenamic Acid 1B  (periplasm)

327. Tolfenamic Acid M5B beta-glucuronidase
   H2O + Tolfenamic Acid M5B → D-glucuronate + N-(2-Methyl-3-Chloro-5-Hydroxyphenyl)-Anthranilic Acid  (cytosol)
   Genes: 702447.3.1180_56.peg or 702447.3.3643_56.peg

328. N-(2-Methyl-3-Chloro-5-Hydroxyphenyl)-Anthranilic Acid beta-glucuronidase
   H2O + N-(2-Methyl-3-Chloro-5-Hydroxyphenyl)-Anthranilic Acid → D-glucuronate + H+ + Tolfenamic Acid 1B  (cytosol)
   Genes: 702447.3.1180_56.peg or 702447.3.3643_56.peg

329. Tolfenamic Acid M5B beta-glucuronidase  extracellular, periplasmatic
   H2O + Tolfenamic Acid M5B → D-glucuronate + N-(2-Methyl-3-Chloro-5-Hydroxyphenyl)-Anthranilic Acid  (periplasm)

330. N-(2-Methyl-3-Chloro-5-Hydroxyphenyl)-Anthranilic Acid beta-glucuronidase  extracellular, periplasmatic
   H2O + N-(2-Methyl-3-Chloro-5-Hydroxyphenyl)-Anthranilic Acid → D-glucuronate + H+ + Tolfenamic Acid 1B  (periplasm)

331. N-(2-Carboxy-3-Chlorophenyl)-Anthranilic Acid beta-glucuronidase
   H2O + N-(2-Carboxy-3-Chlorophenyl)-Anthranilic Acid → D-glucuronate + H+ + Tolfenamic Acid 4  (cytosol)
   Genes: 702447.3.1180_56.peg or 702447.3.3643_56.peg

332. N-(2-Carboxy-3-Chlorophenyl)-Anthranilic Acid beta-glucuronidase  extracellular, periplasmatic
   H2O + N-(2-Carboxy-3-Chlorophenyl)-Anthranilic Acid → D-glucuronate + H+ + Tolfenamic Acid 4  (periplasm)

333. N-(2-Methyl-3-Chloro-4-Metoxyphenyl)-Anthranilic Acid beta-glucuronidase
   H2O + N-(2-Methyl-3-Chloro-4-Metoxyphenyl)-Anthranilic Acid → D-glucuronate + H+ + Tolfenamic Acid 1X  (cytosol)
   Genes: 702447.3.1180_56.peg or 702447.3.3643_56.peg

334. N-(2-Methyl-3-Chloro-4-Metoxyphenyl)-Anthranilic Acid beta-glucuronidase  extracellular, periplasmatic
   H2O + N-(2-Methyl-3-Chloro-4-Metoxyphenyl)-Anthranilic Acid → D-glucuronate + H+ + Tolfenamic Acid 1X  (periplasm)

335. Telmisartan Glucuronide beta-glucuronidase
   H2O + Telmisartan Glucuronide → D-glucuronate + H+ + Telmisartan  (cytosol)
   Genes: 702447.3.1180_56.peg or 702447.3.3643_56.peg

336. Telmisartan Glucuronide beta-glucuronidase  extracellular, periplasmatic
   H2O + Telmisartan Glucuronide → D-glucuronate + H+ + Telmisartan  (periplasm)

337. Tolcapone N-Acetyl Amino Glucuronide beta-glucuronidase
   H2O + Tolcapone N-Acetyl Amino Glucuronide → D-glucuronate + Tolcapone N-Acetyl Amino Metabolite  (cytosol)
   Genes: 702447.3.1180_56.peg or 702447.3.3643_56.peg

338. Tolcapone N-Acetyl Amino Glucuronide beta-glucuronidase  extracellular, periplasmatic
   H2O + Tolcapone N-Acetyl Amino Glucuronide → D-glucuronate + Tolcapone N-Acetyl Amino Metabolite  (periplasm)

339. Tolcapone Amine Glucuronide beta-glucuronidase
   H2O + Tolcapone Amine Glucuronide → D-glucuronate + Tolcapone Amine Derivative  (cytosol)
   Genes: 702447.3.1180_56.peg or 702447.3.3643_56.peg

340. Tolcapone Amine Glucuronide beta-glucuronidase  extracellular, periplasmatic
   H2O + Tolcapone Amine Glucuronide → D-glucuronate + Tolcapone Amine Derivative  (periplasm)

341. Tolcapone 3-Beta-D-Glucuronide beta-glucuronidase
   H2O + Tolcapone 3-Beta-D-Glucuronide → D-glucuronate + Tolcapone  (cytosol)
   Genes: 702447.3.1180_56.peg or 702447.3.3643_56.peg

342. Tolcapone 3-Beta-D-Glucuronide beta-glucuronidase  extracellular, periplasmatic
   H2O + Tolcapone 3-Beta-D-Glucuronide → D-glucuronate + Tolcapone  (periplasm)

343. Tempol 1-O-Glucuronide And 4-O-Glucoside beta-glucuronidase
   H2O + Tempol 1-O-Glucuronide And 4-O-Glucoside → D-glucuronate + H+ + Tempol 4-O-Glucoside  (cytosol)
   Genes: 702447.3.1180_56.peg or 702447.3.3643_56.peg

344. Tempol 1-O-Glucuronide And 4-O-Glucoside beta-glucuronidase  extracellular, periplasmatic
   H2O + Tempol 1-O-Glucuronide And 4-O-Glucoside → D-glucuronate + H+ + Tempol 4-O-Glucoside  (periplasm)

345. Tempol 4-O-Glucuronide beta-glucuronidase
   H2O + Tempol 4-O-Glucuronide → D-glucuronate + H+ + Tempol Hydroxylamine  (cytosol)
   Genes: 702447.3.1180_56.peg or 702447.3.3643_56.peg

346. Tempol 4-O-Glucuronide beta-glucuronidase  extracellular, periplasmatic
   H2O + Tempol 4-O-Glucuronide → D-glucuronate + H+ + Tempol Hydroxylamine  (periplasm)

347. thiomethyl-sulphoxide-acetaminophen-glucuronide beta-glucuronidase
   H2O + thiomethyl-sulphoxide-acetaminophen-glucuronide → D-glucuronate + thiomethyl-sulphoxide-conjugate-acetaminophen  (cytosol)
   Genes: 702447.3.1180_56.peg or 702447.3.3643_56.peg

348. thiomethyl-sulphoxide-acetaminophen-glucuronide beta-glucuronidase  extracellular, periplasmatic
   H2O + thiomethyl-sulphoxide-acetaminophen-glucuronide → D-glucuronate + thiomethyl-sulphoxide-conjugate-acetaminophen  (periplasm)

349. Xylan degradation, assumed extracellular, periplasmatic
   527 H2O + Oat spelt xylan → 528 aldehydo-D-xylose  (periplasm)

350. Eltrombopag M3 (Glucuronide Conjugate) beta-glucuronidase
   2 S-Adenosyl-L-homocysteine + Eltrombopag M3 (Glucuronide Conjugate) + 4 H+ + 2 NADH → 2 S-Adenosyl-L-methionine + D-glucuronate + 2 NAD+ + Sb-611855 (Intermediate Of M3)  (cytosol)
   Genes: 702447.3.1180_56.peg or 702447.3.3643_56.peg

351. glucuronide-conjugate of 3-methoxy-acetaminophen beta-glucuronidase
   S-Adenosyl-L-methionine + glucuronide-conjugate of 3-methoxy-acetaminophen + H2O → 3-methoxy-acetaminophen + S-Adenosyl-L-homocysteine + D-glucuronate + H+  (cytosol)
   Genes: 702447.3.1180_56.peg or 702447.3.3643_56.peg

352. Eltrombopag M3 (Glucuronide Conjugate) beta-glucuronidase  extracellular, periplasmatic
   2 S-Adenosyl-L-homocysteine [cytosol] + Eltrombopag M3 (Glucuronide Conjugate) [periplasm] + 4 H+ [cytosol] + 2 NADH [cytosol] → 2 S-Adenosyl-L-methionine [cytosol] + D-glucuronate [periplasm] + 2 NAD+ [cytosol] + Sb-611855 (Intermediate Of M3) [periplasm]

353. glucuronide-conjugate of 3-methoxy-acetaminophen beta-glucuronidase  extracellular, periplasmatic
   S-Adenosyl-L-methionine [cytosol] + glucuronide-conjugate of 3-methoxy-acetaminophen [periplasm] + H2O [periplasm] → 3-methoxy-acetaminophen [periplasm] + S-Adenosyl-L-homocysteine [cytosol] + D-glucuronate [periplasm] + H+ [periplasm]